Peptide metabolism in Streptococcus pneumoniae AP200
Subsystem of AGORA2 Streptococcus pneumoniae AP200, a genome-scale metabolic model of Streptococcus pneumoniae AP200, version 2.01. It holds 18 reactions and 2 genes.

1. Hydrolysis of L-alanyl-L-aspartate (ALAASP1c), EC 3.4.11.23
   L-alanyl-L-aspartate + H2O ⇌ L-alanine + L-aspartate  (cytosol)
   Genes: SPAP_RS05495 or SPAP_RS01175

2. Hydrolysis of L-alanyl-L-glutamine (ALAGLN1c), EC 3.4.11.23
   L-alanyl-L-glutamine + H2O ⇌ L-alanine + L-glutamine  (cytosol)
   Genes: SPAP_RS05495 or SPAP_RS01175

3. Hydrolysis of L-alanyl-L-glutamate (ALAGLU1c), EC 3.4.11.23
   L-alanyl-L-glutamate + H2O ⇌ L-alanine + L-glutamate  (cytosol)
   Genes: SPAP_RS05495 or SPAP_RS01175

4. Hydrolysis of L-alanylglycine (ALAGLY1c), EC 3.4.11.23
   L-alanylglycine + H2O ⇌ L-alanine + Glycine  (cytosol)
   Genes: SPAP_RS05495 or SPAP_RS01175

5. Hydrolysis of L-alanyl-L-histidine (ALAHIS1c), EC 3.4.11.23
   L-alanyl-L-histidine + H2O ⇌ L-alanine + L-histidine  (cytosol)
   Genes: SPAP_RS05495 or SPAP_RS01175

6. Hydrolysis of L-alanyl-L-leucine (ALALEU1c), EC 3.4.11.23
   L-alanyl-L-leucine + H2O ⇌ L-alanine + L-leucine  (cytosol)
   Genes: SPAP_RS05495 or SPAP_RS01175

7. Hydrolysis of L-alanyl-L-threonine (ALATHR1c), EC 3.4.11.23
   L-alanyl-L-threonine + H2O ⇌ L-alanine + L-threonine  (cytosol)
   Genes: SPAP_RS05495 or SPAP_RS01175

8. Hydrolysis of L-methionyl-L-alanine (METALA1c), EC 3.4.11.23
   H2O + L-methionyl-L-alanine ⇌ L-alanine + L-methionine  (cytosol)
   Genes: SPAP_RS05495 or SPAP_RS01175

9. Hydrolysis of Glycyl-L-methionine (GLYMET1c), EC 3.4.11.23
   Glycyl-L-methionine + H2O ⇌ Glycine + L-methionine  (cytosol)
   Genes: SPAP_RS05495 or SPAP_RS01175

10. Hydrolysis of Glycyl-L-asparagine (GLYASN1c), EC 3.4.11.23
   Glycyl-L-asparagine + H2O ⇌ L-asparagine + Glycine  (cytosol)
   Genes: SPAP_RS05495 or SPAP_RS01175

11. Hydrolysis of Glycyl-L-aspartate (GLYASP1c), EC 3.4.11.23
   Glycyl-L-aspartate + H2O ⇌ L-aspartate + Glycine  (cytosol)
   Genes: SPAP_RS05495 or SPAP_RS01175

12. Hydrolysis of Glycyl-L-glutamine (GLYGLN1c), EC 3.4.11.23
   Glycyl-L-glutamine + H2O ⇌ L-glutamine + Glycine  (cytosol)
   Genes: SPAP_RS05495 or SPAP_RS01175

13. Hydrolysis of Glycyl-L-glutamate (GLYGLU1c), EC 3.4.11.23
   Glycyl-L-glutamate + H2O ⇌ L-glutamate + Glycine  (cytosol)
   Genes: SPAP_RS05495 or SPAP_RS01175

14. Hydrolysis of Glycylleucine (GLYLEUHYDROc), EC 3.4.11.2
   Glycylleucine + H2O ⇌ Glycine + L-leucine  (cytosol)
   Genes: SPAP_RS05495 or SPAP_RS01175

15. Hydrolysis of Glycylphenylalanine (GLYPHEHYc), EC 3.4.11.2
   Glycylphenylalanine + H2O ⇌ Glycine + L-phenylalanine  (cytosol)
   Genes: SPAP_RS05495 or SPAP_RS01175

16. Hydrolysis of Prolylglycine (GLYPROPRO1c), EC 3.4.13.18
   Glycylproline + H2O ⇌ Glycine + L-proline  (cytosol)
   Genes: SPAP_RS05495 or SPAP_RS01175

17. Hydrolysis of Glycyl-L-tyrosine (GLYTYR1c), EC 3.4.11.23
   Glycyl-L-tyrosine + H2O ⇌ Glycine + L-tyrosine  (cytosol)
   Genes: SPAP_RS05495 or SPAP_RS01175

18. Gly-Cys aminopeptidase (AMPTASEGC)
   Gly-Cys + H2O → L-cysteine + Glycine  (cytosol)
   Genes: SPAP_RS05495 or SPAP_RS01175

Genes: SPAP_RS05495, SPAP_RS01175